gliotoxin biosynthesis in an organism or community that the file does not name
Subsystem of metaCycRxns (SysBioChalmers/RAVEN), a genome-scale metabolic model of an organism or community that the file does not name. It holds 9 reactions.

- 2 ATP + L-Phenylalanine + L-Serine -> 2 ADP + 3-benzyl-6-(hydroxymethyl)-DKP + 2 H+ + 2 Phosphate. RXN-15678, no gene assigned. PMID 17154540.
- 3-benzyl-6-(hydroxymethyl)-DKP + 2 O2 + 2 Red-NADPH-Hemoprotein-Reductases -> 3-benzyl-3,6-dihydroxy-6-(hydroxymethyl)-DKP + 2 Flavin + 2 H2O. cyclo(L-Phe-L-Ser) monooxygenase, no gene assigned. PMID 21749092.
- 3-benzyl-3,6-dihydroxy-6-(hydroxymethyl)-DKP + 2 GSH -> 3-benzyl-3,6 -bis(glutathione)- 6-(hydroxymethyl)-DKP + 2 H2O. 3-benzyl-3,6-dihydroxy-6-(hydroxymethyl)-diketopiperazine glutathione S-transferase (EC 2.5.1.18), no gene assigned. PMID 21513890.
- 3-benzyl-3,6 -bis(glutathione)- 6-(hydroxymethyl)-DKP -> 2 5-Oxoproline + 3-benzyl-3,6 -bis(cysteinylglycine)- 6-(hydroxymethyl)-DKP. 3-benzyl-3,6 -bis(glutathione)- 6-(hydroxymethyl)-diketopiperazine gamma-glutamyltransferase, no gene assigned. PMID 24039048.
- 3-benzyl-3,6 -bis(cysteinylglycine)- 6-(hydroxymethyl)-DKP + 2 H2O -> 3-benzyl-3,6 -bis(cysteinyl)- 6-(hydroxymethyl)-DKP + 2 Glycine. RXN-15682 (EC 3.4.13.19), no gene assigned. PMID 24039048.
- 3-benzyl-3,6 -bis(cysteinyl)- 6-(hydroxymethyl)-DKP + 2 H2O -> 2 NH3 + 3-benzyl-3,6 -disulfanyl- 6-(hydroxymethyl)-DKP + 2 Pyruvate. RXN-15683, no gene assigned. PMID 22936680.
- 3-benzyl-3,6 -disulfanyl- 6-(hydroxymethyl)-DKP + O2 -> 3-benzyl-3,6 -disulfide-6-(hydroxymethyl)-DKP + H2O2. FAD-dependent 3-benzyl-3,6 -dithio-6-(hydroxymethyl)-diketopiperazine dithiol oxidase (EC 1.8.3.2), no gene assigned. PMID 24446392.
- 3-benzyl-3,6 -disulfide-6-(hydroxymethyl)-DKP -> N-desmethyl-gliotoxin. RXN-15685, no gene assigned. PMID 24446392.
- N-desmethyl-gliotoxin + S-Adenosyl-L-methionine -> S-Adenosyl-homocysteine + gliotoxin + H+. RXN-15686, no gene assigned. PMID 25062268.